One subsystem of EMBL GEMs Trueperella pyogenes TP6375, a genome-scale metabolic model of Trueperella pyogenes TP6375: 4 reactions.
The model file names no subsystems; reactions are grouped by the subsystem or pathway that their identifiers have in BiGG, VMH, KEGG or MetaCyc, so a group may be only a fragment of its pathway.

1. Fe-enterobactin transport via ton system (extracellular)
   Fe-enterobactin [extracellular space] + H+ [periplasm] => H+ [cytosol] + Fe-enterobactin [periplasm]

2. 4-hydroxyphenylacetate transport via diffusion (extracellular to periplasm)
   4-Hydroxyphenylacetate [extracellular space] <=> 4-Hydroxyphenylacetate [periplasm]

3. MaltoseMaltotriose transport via diffusion (extracellular to periplasm) irreversible
   Maltose [extracellular space] => Maltose [periplasm]

4. Tetradecenoate transport via facilitated irreversible diffusion (extracellular to periplasm)
   Tetradecenoate (n-C14:1) [extracellular space] => Tetradecenoate (n-C14:1) [periplasm]

Subsystem: Transport, Outer Membrane